SRR9275015.asm1 (Gibbons-Lab/2021_microbiome_course_data): genome-scale metabolic model of an organism or community that the file does not name
File SRR9275015.asm1.xml.gz in the GitHub repository Gibbons-Lab/2021_microbiome_course_data.
Description: This model was built with CarveMe version 1.5.1

The model has 2242 reactions, 1431 metabolites and 540 genes. Metabolites by compartment: cytosol 973, extracellular space 231, periplasm 227.
The model file names no subsystems; reactions are grouped by the subsystem or pathway that their identifiers have in BiGG, VMH, KEGG or MetaCyc, so a group may be only a fragment of its pathway.

Subsystems (reactions, genes):
- Exchange and demand reactions: 230, 0
- Transport, Inner Membrane: 205, 94
- Transport: 165, 110
- Alternate Carbon Metabolism: 107, 72
- Cofactor and Prosthetic Group Biosynthesis: 103, 70
- Glycerophospholipid metabolism: 94, 9
- Nucleotide Salvage Pathway: 84, 45
- Transport, Outer Membrane Porin: 79, 1
- PHAs Metabolism: 73, 1
- Fatty Acid Metabolism: 65, 12
- Cell Envelope Biosynthesis: 48, 22
- Reactions with no subsystem: 45, 28
- Transport, extracellular: 45, 28
- Inorganic Ion Transport and Metabolism: 44, 36
- Amino Acid Metabolism: 40, 24
- Membrane Lipid Metabolism: 34, 4
- Arginine and proline metabolism: 32, 20
- Purine and Pyrimidine Biosynthesis: 28, 32
- Methionine Metabolism: 28, 19
- Murein Recycling: 26, 10
- Glycolysis / Gluconeogenesis: 23, 25
- Transport, Outer Membrane: 22, 0
- Tyrosine, Tryptophan, and Phenylalanine Metabolism: 22, 24
- Valine, leucine, and isoleucine metabolism: 20, 16
- Histidine metabolism: 18, 13
- Amino acids and related molecules: 18, 10
- Cofactor and Prosthetic Group Metabolism: 18, 15
- Threonine and Lysine Metabolism: 16, 20
- Pentose phosphate pathway: 14, 12
- Cysteine Metabolism: 13, 12
- Butanoate metabolism: 13, 8
- Pyruvate metabolism: 13, 14
- Citric Acid Cycle: 13, 15
- Oxidative Phosphorylation: 13, 18
- Starch and sucrose metabolism: 13, 11
- Folate Metabolism: 13, 13
- Nucleotide Metabolism: 12, 14
- ATP-driven transport: 12, 13
- Purine metabolism: 11, 9
- Glycine and Serine Metabolism: 10, 14
- Carbohydrates and related molecules: 10, 6
- Xenobiotic tolerance: 10, 1
- Glycine, serine and threonine metabolism: 9, 8
- Alternate Carbon and Nitrogen source, Amines and Polyamines Metabolism: 9, 1
- Murein Biosynthesis: 9, 4
- Pyrimidine metabolism: 8, 5
- Polyprenyl Metabolism: 8, 3
- Metabolite Repair: 8, 1
- Nucleotides and nucleic acids: 8, 3
- Alanine and Aspartate Metabolism: 7, 12
- Secondary transporters: 7, 4
- Fatty acid activation: 7, 6
- Lipid Metabolism: 7, 3
- Glutamate metabolism: 7, 12
- Transport, ABC system: 6, 9
- Fructose and mannose metabolism: 6, 5
- Nitrogen metabolism: 6, 3
- Iron uptake and metabolism: 6, 3
- Transport of unknown mechanism: 5, 0
- Redox Metabolism: 5, 5
- Aromatic Compound degradation: 5, 2
- Pyrimidine catabolism: 5, 4
- Folate biosynthesis: 5, 3
- Vitamins and Cofactor Biosynthesis: 5, 1
- Valine, leucine and isoleucine degradation: 5, 3
- Lysine metabolism: 4, 4
- Thiamine metabolism: 4, 2
- Methylglyoxal Metabolism: 4, 9
- Transport, solvent extrusion: 4, 2
- Glyoxylate and dicarboxylate metabolism: 4, 4
- Glyoxylate Metabolism: 4, 3
- Sterol Biosynthesis: 4, 1
- Fatty acid synthesis: 4, 1
- Xylan Metabolism: 4, 2
- Anaplerotic Reactions: 4, 5
- Central Metabolism: 3, 3
- Alanine, aspartate and glutamate metabolism: 3, 2
- Aromatic Compounds Degradation, B Ketoadipate pathway: 3, 2
- Amino acid metabolism: Valine, Leucine and Isoleucine biosynthesis: 3, 3
- Lysine biosynthesis: 3, 3
- Nucleotides: 3, 1
- Purine metabolism (De novo): 3, 4
- Lysine degradation: 3, 0
- Nicotinate and nicotinamide metabolism: 3, 2
- Lipids: 3, 1
- Fatty Acid Degradation: 3, 7
- Phosphate and sulfur: 3, 0
- PEP-dependent transporter: 3, 2
- Galactose metabolism: 3, 2
- Carbohydrate Metabolism: 3, 1
- Cell Wall/Membrane/Envelope Metabolism: 3, 2
- Ubiquinone and other terpenoid-quinone biosynthesis: 2, 0
- Pentose and glucuronate interconversions: 2, 2
- Riboflavin metabolism: 2, 2
- Selenoamino acid metabolism: 2, 2
- Stickland Reaction: 2, 2
- Glycerolipid metabolism: 2, 7
- Tryptophan metabolism: 2, 5
- Other Amino Acid Metabolism: 2, 4
- Alternate Carbon and Nitrogen source, D Amino acids Metabolism: 2, 0
- One carbon pool by folate: 2, 1
- Alternate Carbon, Ascorbate and Aldarate Metabolism: 2, 1
- NAD Metabolism: 2, 2
- Cholesterol metabolism: 2, 2
- Energy Production and Conversion: 2, 1
- Glucan Metabolism: 2, 2
- Mannan Metabolism: 2, 0
- Terpenoid backbone biosynthesis: 2, 1
- Inositol phosphate metabolism: 2, 1
- Propanoate metabolism: 2, 2
- Sulfur metabolism: 2, 0
- Channel-type facilitator: 2, 1
- Biomass and maintenance functions: 2, 1
- Vitamin B6 metabolism: 2, 1
- TCA cycle: 2, 3
- Phosphonate and phosphate metabolism: 2, 1
- Inorganic polyphosphates metabolism: 2, 1
- Aminosugar metabolism: 2, 2
- 1 2 Propanediol Catabolism: 1, 0
- Pantothenate and CoA biosynthesis: 1, 0
- Benzoate degradation: 1, 0
- Urea cycle and metabolism of amino groups: 1, 1
- Aromatic Acid Breakdown: 1, 1
- Aminosugars metabolism: 1, 1
- Alternate Carbon, Butanediol Metabolism: 1, 1
- Pyruvate Met: 1, 1
- aminophosphonate metabolism: 1, 0
- Coenzymes and prosthetic groups: 1, 1
- Amino acid metabolism: Cysteine and Methionine metabolism: 1, 1
- IMP Biosynthesis: 1, 2
- Ubiquinone Biosynthesis: 1, 0
- Phenylalanine, tyrosine and tryptophan biosynthesis: 1, 2
- beta-Alanine metabolism: 1, 1
- Cofactor and Prosthetic Group Biosynthesis, Pantothenate and CoA Biosynthesis: 1, 1
- Alternate Carbon and Nitrogen source, Dipeptide Metabolism: 1, 1
- Cell Envelope Biosynthesis, Cellulose Metabolism: 1, 1
- Carbon metabolism: 1, 0
- Alternate Carbon and Nitrogen source, Ectoine Metabolism: 1, 1
- Methionine Salvage: 1, 0
- Membrane bioenergetics: 1, 0
- Glutathione metabolism: 1, 1
- Hydrogen production: 1, 0
- Phenylacetyl-CoA pathway: 1, 1
- Sulfite metabolism: 1, 0
- Citrate cycle (TCA cycle): 1, 1
- Fatty acid elongation: 1, 1
- L-alpha-aminoadipic acid (L-AAA) biosynthesis: 1, 0
- Laminarine Metabolism: 1, 2
- Alternate Carbon: 1, 1
- Other: 1, 0
- NO3 transport: 1, 0
- Nitrite metabolism: 1, 1
- ORN transport: 1, 1
- Phenylalanine metabolism: 1, 0
- Aromatic Compounds Degradation, Phenylacetyl CoA Catabolom: 1, 0
- Pyruvate metabolism/TCA Reactions: 1, 1
- Calvin cycle/Pentose phosphate pathway: 1, 1
- Translation: 1, 2
- Raffinose Metabolism: 1, 1
- Alternate Carbon source: 1, 1
- Oxidoreduction of electron transfer metabolites: 1, 1
- Thiamin Biosynthesis: 1, 1
- Peptidoglycan Metabolism: 1, 1

Biomass reaction Biomass reaction: 0.000223 10-Formyltetrahydrofolate + 0.513689 L-Alanine + 0.000223 S-Adenosyl-L-methionine + 0.295792 L-Arginine + 0.241055 L-Asparagine + 0.241055 L-Aspartate + 54.1248 ATP + 0.005205 Calcium + 0.005205 Chloride + 0.000576 Coenzyme A + 0.0001 Co2+ + 0.133508 CTP + 0.000709 Copper + 0.09158 L-Cysteine + 0.026166 DATP + 0.027017 DCTP + 0.027017 DGTP + 0.026166 DTTP + 0.000223 Flavin adenine dinucleotide oxidized + 0.006715 Fe2+ + 0.007808 Iron (Fe3+) + 0.26316 L-Glutamine + 0.26316 L-Glutamate + 0.612638 Glycine + 0.215096 GTP + 48.6015 H2O + 0.094738 L-Histidine + 0.290529 L-Isoleucine + 0.195193 Potassium + 0.450531 L-Leucine + 0.343161 L-Lysine + 0.153686 L-Methionine + 0.008675 Magnesium + 0.000223 5,10-Methylenetetrahydrofolate + 0.000691 Manganese + 0.0001 Menaquinol 8 + 0.001831 Nicotinamide adenine dinucleotide + 0.000447 Nicotinamide adenine dinucleotide phosphate + 0.185265 L-Phenylalanine + 0.221055 L-Proline + 0.000223 Pyridoxal 5'-phosphate + 0.000223 Riboflavin C17H20N4O6 + 0.215792 L-Serine + 0.004338 Sulfate + 0.000223 5,6,7,8-Tetrahydrofolate + 0.000223 Thiamine diphosphate + 0.253687 L-Threonine + 0.056843 L-Tryptophan + 0.137896 L-Tyrosine + 0.1 Undecaprenyl-diphospho-N-acetylmuramoyl-(N-acetylglucosamine)-L-ala-D-glu-meso-2,6-diaminopimeloyl-D-ala-D-ala + 0.144104 UTP + 0.423162 L-Valine + 0.000341 Zinc => 53.95 ADP + 53.95 H+ + 53.9457 Phosphate + 0.773903 Diphosphate